One subsystem of 1095769.4 (emmamglass/ProbioticsAndWomensHealth), a genome-scale metabolic model of Noviherbaspirillum massiliense JC206: 11 reactions and 54 genes.
The model file names no subsystems; reactions are grouped by the subsystem or pathway that their identifiers have in BiGG, VMH, KEGG or MetaCyc, so a group may be only a fragment of its pathway.
The model names genes by KEGG entries, such as rpb:RPB_1148. These are probably homologs, not this organism's own genes.

1. primary_alcohol:NAD+ oxidoreductase, EC 1.1.1.1, 1.1.1.71
   1-Alcohol + NAD ⇌ RCHO + NADH + H+  (cytosol)
   Genes: rpb:RPB_1148 or rpi:Rpic_0535 or bxe:Bxe_B2518 or nok:FAY22_07235 or ggh:GHH_c28510 or dhd:Dhaf_4212 or pact:CA264_20025 or trb:HB776_18375 or xom:XOO1325 or ctm:Cabther_A1652 or bcn:Bcen_4360 or trb:HB776_05105

2. Aldehyde:NAD+ oxidoreductase, EC 1.2.1.3, 1.2.1.5
   H2O + NAD + RCHO ⇌ Fatty acid + NADH + 2 H+  (cytosol)
   Genes: bxe:Bxe_A0172 or masy:DPH57_24730 or ctt:CtCNB1_3907 or sld:T261_0279

3. Butanoyl-CoA:oxygen 2-oxidoreductase, EC 1.3.3.6, 1.3.8.1, 1.3.99.-
   Butyryl-CoA + FAD ⇌ Crotonyl-CoA + FADH2  (cytosol)
   Genes: buz:AYM40_25665 or rpa:RPA0816 or nok:FAY22_17140 or reh:H16_B0752 or masz:C9I28_03135 or fre:Franean1_4497 or jag:GJA_2070 or drg:H9K76_07355 or hyn:F9K07_22795 or nok:FAY22_19715 or bpt:Bpet2270 or fnu:FN1424 or gps:C427_1949 or pla:Plav_0775 or nok:FAY22_02340 or ssyi:EKG83_38185

4. Probable Enoyl-Coa Hydratase/Isomerase, EC 4.2.1.-, 4.2.1.17, 4.2.1.55
   H2O + Crotonyl-CoA ⇌ (S)-3-Hydroxybutyryl-CoA  (cytosol)
   Genes: pir:VN12_13235 or nok:FAY22_19825 or nok:FAY22_21280 or masw:AM586_16400 or masw:AM586_13350 or rhf:EUB48_11275 or dex:HWD60_13890 or magx:XM1_1692 or sthr:BXT84_12400 or pfae:AJGP001_14860

5. Long-Chain-3-Hydroxyacyl-Coa Dehydrogenase, EC 1.1.1.211, 1.1.1.35
   NAD + (S)-3-Hydroxybutyryl-CoA ⇌ NADH + H+ + Acetoacetyl-CoA  (cytosol)
   Genes: fad:CDH04_02630 or nok:FAY22_14275 or rhf:EUB48_11275 or nok:FAY22_07510 or pbh:AAW51_2440 or cbw:RR42_s3042

6. Acetyl-Coa C-Acyltransferase, Putative / 3-Ketoacyl-Coa Thiolase, Putative, EC 2.3.1.9
   2 Acetyl-CoA ⇌ CoA + Acetoacetyl-CoA  (cytosol)
   Genes: nok:FAY22_06510 or eba:c2A172 or hyb:Q5W_11615 or nok:FAY22_19705 or cfu:CFU_3460 or nok:FAY22_01185

7. (S)-3-Hydroxybutanoyl-CoA 3-epimerase, EC 5.1.2.3
   (S)-3-Hydroxybutyryl-CoA ⇌ (R)-3-Hydroxybutanoyl-CoA  (cytosol)
   Genes: rhf:EUB48_11275

8. Glutaryl-CoA:(acceptor) 2,3-oxidoreductase (decarboxylating), EC 1.3.99.7
   Glutaryl-CoA + FAD + H+ ⇌ CO2 + Crotonyl-CoA + FADH2  (cytosol)
   Genes: nok:FAY22_01105

9. Lauroyl-CoA:(acceptor) 2,3-oxidoreductase, EC 1.3.3.6, 1.3.99.-, 1.3.99.13
   (2E)-Dodecenoyl-CoA + FADH2 → Lauroyl-CoA + FAD  (cytosol)
   Genes: buz:AYM40_25665 or rpa:RPA0816 or nok:FAY22_17140 or masz:C9I28_03135 or fre:Franean1_4497 or jag:GJA_2070 or drg:H9K76_07355 or hyn:F9K07_22795 or bpt:Bpet2270 or pla:Plav_0775 or nok:FAY22_02340 or ssyi:EKG83_38185

10. Octanoyl-CoA:oxygen 2-oxidoreductase, EC 1.3.3.6, 1.3.99.-, 1.3.99.13
   (2E)-Octenoyl-CoA + FADH2 → Octanoyl-CoA + FAD  (cytosol)
   Genes: buz:AYM40_25665 or rpa:RPA0816 or nok:FAY22_17140 or masz:C9I28_03135 or fre:Franean1_4497 or jag:GJA_2070 or drg:H9K76_07355 or hyn:F9K07_22795 or bpt:Bpet2270 or pla:Plav_0775 or nok:FAY22_02340 or ssyi:EKG83_38185

11. Decanoyl-CoA:(acceptor) 2,3-oxidoreductase, EC 1.3.3.6, 1.3.99.-, 1.3.99.13
   (2E)-Decenoyl-CoA + FADH2 → Decanoyl-CoA + FAD  (cytosol)
   Genes: buz:AYM40_25665 or rpa:RPA0816 or nok:FAY22_17140 or masz:C9I28_03135 or fre:Franean1_4497 or jag:GJA_2070 or drg:H9K76_07355 or hyn:F9K07_22795 or bpt:Bpet2270 or pla:Plav_0775 or nok:FAY22_02340 or ssyi:EKG83_38185

Subsystem: Fatty Acid Degradation